Sulfur metabolism in [Clostridium] sp. CAG:964 (metagenomic species pangenome msp_0839)
Subsystem of Gut microbiome atlas model msp_0839, a genome-scale metabolic model of [Clostridium] sp. CAG:964 (metagenomic species pangenome msp_0839). It holds 5 reactions.
The model file names no subsystems; reactions are grouped by the subsystem or pathway that their identifiers have in BiGG, VMH, KEGG or MetaCyc, so a group may be only a fragment of its pathway.

reaction | equation | compartment | EC | gene rule | PMID
rxn00360: 3'-Phospho-5'-adenylyl sulfate 3'(2')-phosphohydrolase | H2O + 3-phosphoadenylylsulfate -> Phosphate + H+ + APS | cytosol | 3.1.3.7 | - | -
rxn11934: AMP,sulfite:(FAD) oxidoreductase | APS + FADH2 -> FAD + AMP + Sulfite | cytosol | 1.8.99.2 | - | -
rxn00623: hydrogen-sulfide:NADP+ oxidoreductase | 3 NADPH + 4 H+ + Sulfite -> 3 H2O + 3 NADP + H2S | cytosol | 1.8.1.2, 1.8.2.2 | - | -
rxn01416: thiosulfate:cyanide sulfurtranserase | Sulfite + Thiocyanate -> HCN + H2S2O3 | cytosol | 2.8.1.1 | - | -
rxn14057: Hydrogen-sulfide:ferredoxin oxidoreductase | 6 H+ + Sulfite + 6 Reducedferredoxin -> 3 H2O + H2S + 6 Oxidizedferredoxin | cytosol | 1.8.7.1 | - | -